One subsystem of filtered-Reactions.tbl (DriesClose/Validation-PaRMMoSaHN), a genome-scale metabolic model of an organism or community that the file does not name: 16 reactions and 3 genes.

reaction | equation | compartment | EC | gene rule | PMID
acetyl-CoA:oxaloacetate C-acetyltransferase (thioester-hydrolysing) | H2O + Acetyl-CoA + Oxaloacetate → H+ + CoA + Citrate | cytosol | 2.3.3.3, 2.3.3.16, 2.3.3.1, 4.1.3.7 | MAHDIM_06865 | -
citrate hydroxymutase | Citrate ⇌ Isocitrate | cytosol | 4.2.1.3, 4.2.1.4 | MAHDIM_03775 | -
Isocitrate:NADP+ oxidoreductase (decarboxylating) | NADP + Isocitrate → CO2 + 2-Oxoglutarate + NADPH | cytosol | 1.1.1.42 | MAHDIM_03780 | -
Isocitrate:NADP+ oxidoreductase (decarboxylating) | NADP + Isocitrate ⇌ H+ + NADPH + Oxalosuccinate | cytosol | 1.1.1.42 | MAHDIM_03780 | -
oxalosuccinate carboxy-lyase (2-oxoglutarate-forming) | H+ + Oxalosuccinate → CO2 + 2-Oxoglutarate | cytosol | 1.1.1.42 | MAHDIM_03780 | -
Isocitrate:NADP+ oxidoreductase | NADP + D-threo-Isocitric acid ⇌ H+ + NADPH + Oxalosuccinate | cytosol | 1.1.1.42 | MAHDIM_03780 | -
Isocitrate:NADP+ oxidoreductase | NADP + D-erythro-Isocitric acid ⇌ H+ + NADPH + Oxalosuccinate | cytosol | 1.1.1.42 | MAHDIM_03780 | -
isocitrate hydro-lyase (cis-aconitate-forming) | Isocitrate ⇌ H2O + cis-Aconitate | cytosol | 4.2.1.3, 4.2.1.4 | MAHDIM_03775 | -
citrate hydro-lyase (cis-aconitate-forming) | Citrate ⇌ H2O + cis-Aconitate | cytosol | 4.2.1.3, 4.2.1.4 | MAHDIM_03775 | -
isocitrate hydro-lyase (cis-aconitate-forming) | D-threo-Isocitric acid ⇌ H2O + cis-Aconitate | cytosol | 4.2.1.3, 4.2.1.4 | MAHDIM_03775 | -
isocitrate hydro-lyase (cis-aconitate-forming) | D-erythro-Isocitric acid ⇌ H2O + cis-Aconitate | cytosol | 4.2.1.3, 4.2.1.4 | MAHDIM_03775 | -
citrate hydroxymutase | Citrate ⇌ D-threo-Isocitric acid | cytosol | 4.2.1.3, 4.2.1.4 | MAHDIM_03775 | -
Isocitrate:NADP+ oxidoreductase (decarboxylating) | NADP + D-threo-Isocitric acid → CO2 + 2-Oxoglutarate + NADPH | cytosol | 1.1.1.42 | MAHDIM_03780 | -
citrate hydroxymutase | Citrate ⇌ D-erythro-Isocitric acid | cytosol | 4.2.1.3, 4.2.1.4 | MAHDIM_03775 | -
Isocitrate:NADP+ oxidoreductase (decarboxylating) | NADP + D-erythro-Isocitric acid → CO2 + 2-Oxoglutarate + NADPH | cytosol | 1.1.1.42 | MAHDIM_03780 | -
(S)-malate hydro-lyase (fumarate-forming) | L-Malate ⇌ H2O + Fumarate | cytosol | 4.2.1.2 | - | -

Subsystem: TCA cycle VI (Helicobacter)